Aminoacyl-tRNA biosynthesis in Pseudomonas entomophila (strain L48)
Subsystem of Path2Models BMID000000141579, a genome-scale metabolic model of Pseudomonas entomophila (strain L48). It holds 26 reactions and 54 genes.
The model assigns no subsystems; reactions are grouped by the KEGG pathway of their KEGG reaction, so a group may be only a fragment of its pathway. Arrows are two-way because the pipeline did not curate directions.

1. selenophosphate:L-seryl-tRNASec selenium transferase (MNXR55909_i), EC 2.9.1.1
   H(+) + phosphate + L-selenocysteinyl-tRNA(Sec) <=> selenophosphate + L-seryl-tRNA(Sec)  (intracellular)
   Genes: selA or MetaCyc_GJB8_531_MONOMER

2. L-serine:tRNASec ligase (AMP-forming) (MNXR60695_i), EC 6.1.1.11
   H(+) + ATP + L-serine + tRNA(Sec) <=> diphosphate(3-) + AMP + L-seryl-tRNA(Sec)  (intracellular)
   Genes: serS or MetaCyc_GJB8_2100_MONOMER

3. L-glutamate:tRNA(Glu) ligase (AMP-forming) (MNXR48752_i), EC 6.1.1.17, 6.1.1.24
   ATP + L-glutamate + tRNA(Glu) <=> diphosphate(3-) + AMP + L-glutamyl-tRNA(Glu)  (intracellular)
   Genes: gltX or MetaCyc_GJB8_1542_MONOMER or MetaCyc_GJB8_4494_MONOMER

4. Glu-tRNA(Gln):L-glutamine amido-ligase(ADP-forming) (MNXR59559_i), EC 6.3.5.7
   H2O + ATP + L-glutamine zwitterion + L-glutamyl-tRNA(Glu) <=> 2 H(+) + ADP + L-glutamate + Gln-tRNA(Gln) + phosphate  (intracellular)
   Genes: gatB or gatA or gatC or MetaCyc_GJB8_1003_MONOMER or MetaCyc_GJB8_1004_MONOMER or MetaCyc_GJB8_1005_MONOMER

5. L-Glutamine:tRNA(Gln) ligase (AMP-forming) (MNXR35885_i), EC 6.1.1.18
   H(+) + diphosphate(3-) + AMP + Gln-tRNA(Gln) <=> ATP + L-glutamine zwitterion + tRNA(Gln)  (intracellular)
   Genes: PSEEN_RS09705 or MetaCyc_GJB8_1978_MONOMER

6. Asp-tRNA(Asn):L-glutamine amido-ligase (ADP-forming) (MNXR36000_i), EC 6.3.5.6
   H2O + ATP + L-glutamine zwitterion + L-aspartyl-tRNA(Asn) <=> 2 H(+) + ADP + L-glutamate + Asn-tRNA(Asn) + phosphate  (intracellular)
   Genes: gatB or gatA or gatC

7. L-Asparagine:tRNA(Asn) ligase (AMP-forming) (MNXR48605_i), EC 6.1.1.22
   H(+) + diphosphate(3-) + AMP + Asn-tRNA(Asn) <=> L-asparagine zwitterion + ATP + tRNA(Asn)  (intracellular)

8. L-Glutamate:tRNA(Gln) ligase (AMP-forming) (MNXR59509_i), EC 6.1.1.24
   H(+) + ATP + tRNA(Gln) + L-glutamate <=> diphosphate(3-) + AMP + L-glutamyl-tRNA(Glu)  (intracellular)
   Genes: MetaCyc_GJB8_1542_MONOMER

9. L-Isoleucine:tRNA(Ile) ligase (AMP-forming) (MNXR48610_i), EC 6.1.1.5
   H(+) + diphosphate(3-) + AMP + L-isoleucyl-tRNA(Ile) <=> L-isoleucine zwitterion + ATP + tRNA(Ile)  (intracellular)
   Genes: ileS or MetaCyc_GJB8_4461_MONOMER

10. L-Histidine:tRNA(His) ligase (AMP-forming) (MNXR48609_i), EC 6.1.1.21
   H(+) + diphosphate(3-) + AMP + L-histidyl-tRNA(His) <=> L-histidine zwitterion + ATP + tRNA(His)  (intracellular)
   Genes: hisS or MetaCyc_GJB8_957_MONOMER

11. L-Phenylalanine:tRNA(Ala) ligase (AMP-forming) (MNXR48614_i), EC 6.1.1.20
   H(+) + diphosphate(3-) + AMP + L-phenylalanyl-tRNA(Phe) <=> ATP + tRNA(Phe) + L-phenylalanine  (intracellular)
   Genes: pheS or pheT or MetaCyc_GJB8_1864_MONOMER or MetaCyc_GJB8_1865_MONOMER

12. L-Arginine:tRNA(Arg) ligase (AMP-forming) (MNXR48603_i), EC 6.1.1.19
   2 H(+) + diphosphate(3-) + AMP + Arg-tRNA(Arg) <=> ATP + L-argininium(1+) + tRNA(Arg)  (intracellular)
   Genes: argS or MetaCyc_GJB8_294_MONOMER

13. L-Cysteine:tRNA(Cys) ligase (AMP-forming) (MNXR55176_i), EC 6.1.1.16
   H(+) + ATP + L-cysteine zwitterion + tRNA(Cys) <=> diphosphate(3-) + AMP + L-cysteinyl-tRNA(Cys)  (intracellular)
   Genes: cysS or MetaCyc_GJB8_1979_MONOMER

14. glycine:tRNA(Gly) ligase (AMP-forming) (MNXR48608_i), EC 6.1.1.14
   H(+) + diphosphate(3-) + AMP + glycyl-tRNA(Gly) <=> glycine + ATP + tRNA(Gly)  (intracellular)
   Genes: glyS or glyQ or MetaCyc_GJB8_14_MONOMER or MetaCyc_GJB8_15_MONOMER

15. L-Aspartate:tRNA(Asp) ligase (AMP-forming) (MNXR55086_i), EC 6.1.1.12, 6.1.1.23
   ATP + L-aspartate(1-) + tRNA(Asp) <=> diphosphate(3-) + AMP + L-aspartyl-tRNA(Asn)  (intracellular)
   Genes: aspS or MetaCyc_GJB8_3880_MONOMER

16. L-Serine:tRNA(Ser) ligase (AMP-forming) (MNXR48615_i), EC 6.1.1.11
   H(+) + diphosphate(3-) + AMP + L-seryl-tRNA(Ser) <=> ATP + L-serine + tRNA(Ser)  (intracellular)
   Genes: serS or MetaCyc_GJB8_2100_MONOMER

17. L-Methionine:tRNAMet ligase (AMP-forming) (MNXR48613_i), EC 6.1.1.10
   H(+) + diphosphate(3-) + AMP + Met-tRNA(Met) <=> ATP + L-methionine zwitterion + tRNA(Met)  (intracellular)
   Genes: PSEEN_RS04560 or metG or MetaCyc_GJB8_918_MONOMER or MetaCyc_GJB8_1147_MONOMER

18. L-Valine:tRNAVal ligase (AMP-forming) (MNXR50045_i), EC 6.1.1.9
   H(+) + diphosphate(3-) + AMP + L-valyl-tRNA(Val) <=> L-valine zwitterion + ATP + tRNA(Val)  (intracellular)
   Genes: PSEEN_RS20595 or MetaCyc_GJB8_4224_MONOMER

19. L-Alanine:tRNA(Ala) ligase (AMP-forming) (MNXR39686_i), EC 6.1.1.7
   H(+) + diphosphate(3-) + AMP + Ala-tRNA(Ala) <=> ATP + L-alanine zwitterion + tRNA(Ala)  (intracellular)
   Genes: alaS or MetaCyc_GJB8_3672_MONOMER

20. L-Lysine:tRNALys ligase (AMP-forming) (MNXR55679_i), EC 6.1.1.6
   H(+) + ATP + L-lysinium(1+) + MNXM95609 <=> diphosphate(3-) + AMP + L-lysyl-tRNA(Lys)  (intracellular)
   Genes: lysS or MetaCyc_GJB8_1181_MONOMER

21. L-Leucine:tRNA(Leu) ligase (AMP-forming) (MNXR48611_i), EC 6.1.1.4
   H(+) + diphosphate(3-) + AMP + Leu-tRNA(Leu) <=> L-leucine zwitterion + ATP + tRNA(Leu)  (intracellular)
   Genes: leuS or MetaCyc_GJB8_4575_MONOMER

22. L-Threonine:tRNA(Thr) ligase (AMP-forming) (MNXR48616_i), EC 6.1.1.3
   H(+) + diphosphate(3-) + AMP + L-threonyl-tRNA(Thr) <=> L-threonine zwitterion + ATP + tRNA(Thr)  (intracellular)
   Genes: thrS or MetaCyc_GJB8_1860_MONOMER

23. L-Tryptophan -tRNA(Trp) ligase (AMP-forming) (MNXR48617_i), EC 6.1.1.2
   H(+) + diphosphate(3-) + AMP + L-tryptophyl-tRNA(Trp) <=> ATP + tRNA(Trp) + L-tryptophan zwitterion  (intracellular)
   Genes: PSEEN_RS20915 or MetaCyc_GJB8_4289_MONOMER

24. L-Tyrosine:tRNA(Tyr) ligase (AMP-forming) (MNXR39679_i), EC 6.1.1.1
   H(+) + diphosphate(3-) + AMP + L-tyrosyl-tRNA(Tyr) <=> ATP + L-tyrosine zwitterion + tRNA(Tyr)  (intracellular)
   Genes: tyrS or MetaCyc_GJB8_429_MONOMER

25. L-proline:tRNA(Pro) ligase (AMP-forming) (MNXR39691_i), EC 6.1.1.15
   H(+) + diphosphate(3-) + AMP + L-prolyl-tRNA(Pro) <=> L-proline + ATP + tRNA(Pro)  (intracellular)
   Genes: PSEEN_RS18940 or MetaCyc_GJB8_3888_MONOMER

26. 10-Formyltetrahydrofolate:L-methionyl-tRNA N-formyltransferase (MNXR55425_i), EC 2.1.2.9
   (6S)-5,6,7,8-tetrahydrofolate + N-formylmethionyl-tRNA(fMet) <=> 10-formyltetrahydrofolate(2-) + Met-tRNA(Met)  (intracellular)
   Genes: fmt

Genes: selA, MetaCyc_GJB8_531_MONOMER, fmt, gltX, MetaCyc_GJB8_1542_MONOMER, MetaCyc_GJB8_4494_MONOMER, ileS, MetaCyc_GJB8_4461_MONOMER, hisS, MetaCyc_GJB8_957_MONOMER, pheS, pheT, MetaCyc_GJB8_1864_MONOMER, MetaCyc_GJB8_1865_MONOMER, argS, MetaCyc_GJB8_294_MONOMER, PSEEN_RS09705, MetaCyc_GJB8_1978_MONOMER, cysS, MetaCyc_GJB8_1979_MONOMER, glyS, glyQ, MetaCyc_GJB8_14_MONOMER, MetaCyc_GJB8_15_MONOMER, aspS, MetaCyc_GJB8_3880_MONOMER, serS, MetaCyc_GJB8_2100_MONOMER, PSEEN_RS04560, metG, MetaCyc_GJB8_918_MONOMER, MetaCyc_GJB8_1147_MONOMER, PSEEN_RS20595, MetaCyc_GJB8_4224_MONOMER, alaS, MetaCyc_GJB8_3672_MONOMER, lysS, MetaCyc_GJB8_1181_MONOMER, leuS, MetaCyc_GJB8_4575_MONOMER, thrS, MetaCyc_GJB8_1860_MONOMER, PSEEN_RS20915, MetaCyc_GJB8_4289_MONOMER, tyrS, MetaCyc_GJB8_429_MONOMER, PSEEN_RS18940, MetaCyc_GJB8_3888_MONOMER, gatB, gatA, gatC, MetaCyc_GJB8_1003_MONOMER, MetaCyc_GJB8_1004_MONOMER, MetaCyc_GJB8_1005_MONOMER